AGORA2 Oscillibacter sp KLE 1745: genome-scale metabolic model of Oscillibacter sp KLE 1745 (version 2.01)
AGORA2 reconstructs the metabolism of human-associated microbes: drafts from KBase/ModelSEED refined with the DEMETER pipeline (Heinken et al. 2023, PMID 36658342).

The model has 969 reactions, 913 metabolites and 649 genes. Metabolites by compartment: cytoplasm 808, extracellular 105.
Reactions are grouped by the subsystem they have in other AGORA2 strains.

Subsystems (reactions, genes):
- Glycerophospholipid metabolism: 138, 16
- Exchange/demand reaction: 114, 115
- Transport, extracellular: 113, 111
- Fatty acid synthesis: 88, 12
- Nucleotide interconversion: 47, 35
- Cell wall biosynthesis: 38, 18
- Vitamin B12 metabolism: 23, 11
- Pyrimidine synthesis: 23, 19
- Glycolysis/gluconeogenesis: 21, 26
- Valine, leucine, and isoleucine metabolism: 19, 18
- Pyruvate metabolism: 19, 31
- Peptide metabolism: 18, 5
- Ubiquinone and other terpenoid-quinone biosynthesis: 15, 1
- Arginine and proline metabolism: 14, 18
- Methionine and cysteine metabolism: 14, 13
- Glycine, serine, alanine, and threonine metabolism: 13, 18
- Pentose phosphate pathway: 13, 14
- Butanoate metabolism: 11, 15
- Purine catabolism: 11, 19
- Purine synthesis: 11, 9
- Pyrimidine catabolism: 11, 8
- NAD metabolism: 11, 13
- Vitamin B2 metabolism: 10, 7
- Histidine metabolism: 10, 10
- Terpenoid backbone biosynthesis: 9, 6
- Phenylalanine metabolism: 9, 9
- Citric acid cycle: 9, 11
- Fatty acid oxidation: 8, 4
- Aminosugar metabolism: 8, 7
- Folate metabolism: 8, 6
- CoA synthesis: 7, 5
- Alanine and aspartate metabolism: 7, 14
- Respiration: 7, 5
- Thiamine metabolism: 7, 10
- Inositol phosphate metabolism: 6, 9
- Vitamin B6 metabolism: 6, 6
- Tyrosine metabolism: 5, 8
- Urea cycle: 5, 8
- Starch and sucrose metabolism: 5, 2
- Glutamate metabolism: 5, 11
- Nucleotide salvage pathway: 4, 3
- Lysine metabolism: 4, 3
- Fructose and mannose metabolism: 4, 5
- Glyoxylate and dicarboxylate metabolism: 4, 6
- Unassigned: 4, 4
- Cholesterol metabolism: 3, 2
- Propanoate metabolism: 3, 3
- Glutathione metabolism: 2, 5
- Pentose and glucuronate interconversions: 2, 2
- Heme synthesis: 2, 2
- Galactose metabolism: 2, 1
- ROS detoxification: 2, 3
- Carbon fixation pathways in prokaryotes: 1, 2
- Aminobenzoate degradation: 1, 1
- Tryptophan metabolism: 1, 1
- Phosphonate and phosphinate metabolism: 1, 1
- Biotin metabolism: 1, 2
- Benzoate degradation: 1, 2
- Nitrogen metabolism: 1, 0
- tRNA Charging: 1, 1
- Squalene and cholesterol synthesis: 1, 0
- Aminophosphonate metabolism: 1, 1
- Oxidative phosphorylation: 1, 1
- Lipoate metabolism: 1, 1
- Selenoamino acid metabolism: 1, 1
- Naphthalene degradation: 1, 2
- Others: 1, 1
- Sulfur metabolism: 1, 3
- Reactions with no subsystem: 1, 0